One subsystem of blankName (saracardoso/Metabolic_Models), a genome-scale metabolic model of Homo sapiens: 65 reactions and 53 genes.

- citrulline + H+ + Pi → carbamoyl-phosphate + ornithine in the mitochondria. MAR03809 (EC 2.1.3.3), encoded by OTC. PMID 12788037, 893420. Closed in the default model.
- AKG + ornithine → glutamate + L-glutamate 5-semialdehyde in the mitochondria. MAR03807 (EC 2.6.1.13), encoded by OAT. PMID 11465067, 3816496, 6819292. Closed in the default model.
- glutamate + 2 H+ + NADH → H2O + L-glutamate 5-semialdehyde + NAD+ in the mitochondria. MAR03806 (EC 1.5.1.12), encoded by ALDH4A1. PMID 1286669, 2211729. Closed in the default model.
- ATP + glutamate → ADP + glutamyl-5-phosphate in the mitochondria. MAR03895 (EC 2.7.2.11), encoded by ALDH18A1. PMID 10736367, 8761662. Closed in the default model.
- glutamyl-5-phosphate + H+ + NADPH → L-glutamate 5-semialdehyde + NADP+ + Pi in the mitochondria. MAR03897 (EC 1.2.1.41), encoded by ALDH18A1. PMID 10736367, 8761662. Closed in the default model.
- acetyl-CoA + glutamate → CoA + H+ + N-acetyl-L-glutamate in the mitochondria. MAR08416, encoded by NAGS. Closed in the default model.
- arginine + H2O → ornithine + urea in the cytosol. MAR03816 (EC 3.5.3.1), encoded by ARG2 or ARG1. PMID 12055339, 3583682, 743206, 9144563.
- H+ + ornithine → CO2 + putrescine in the cytosol. MAR04212 (EC 4.1.1.17), encoded by ODC1. PMID 10623504, 15670771, 6853503, 8608396. Closed in the default model.
- putrescine + S-adenosylmethioninamine → 5-methylthioadenosine + H+ + spermidine in the cytosol. MAR04075 (EC 2.5.1.16), encoded by SRM. PMID 2730590, 3109311.
- 5-methylthioadenosine + Pi → adenine + methylthioribose-1p in the cytosol. MAR05384 (EC 2.4.2.28), encoded by MTAP. PMID 1903946, 415762, 5378381, 7732755.
- S-adenosylmethioninamine + spermidine → 5-methylthioadenosine + H+ + spermine in the cytosol. MAR04077 (EC 2.5.1.16, 2.5.1.22), encoded by SMS or SRM. PMID 2730590, 3109311.
- CoA + H+ + N1-acetylspermidine ⇌ acetyl-CoA + spermidine in the cytosol. MAR06938 (EC 2.3.1.57), encoded by SAT1 or SAT2. PMID 10978316.
- CoA + H+ + N8-acetylspermidine ⇌ acetyl-CoA + spermidine in the cytosol. MAR06940, no gene assigned.
- acetyl-CoA + putrescine → CoA + H+ + N-acetylputrescine in the cytosol. MAR08603 (EC 2.3.1.57), encoded by SAT1 or SAT2.
- H2O + N-acetylputrescine + O2 → H+ + H2O2 + N4-acetylaminobutanal + NH3 in the cytosol. MAR08604 (EC 1.4.3.4), encoded by AOC1 or MAOB or AOC3 or AOC2 or MAOA.
- H2O + N4-acetylaminobutanal + NAD+ → 4-acetamidobutanoate + 2 H+ + NADH in the cytosol. MAR08605 (EC 1.2.1.3), encoded by ALDH3A2 or ALDH2 or ALDH1B1 or ALDH9A1 or ALDH7A1.
- dehydrospermidine + H+ + NADH ⇌ NAD+ + spermidine in the cytosol. MAR06965 (EC 2.5.1.46), encoded by DHPS. PMID 9188485, 9188485, 9188485, 9188485.
- H2O + O2 + putrescine → 4-aminobutanal + H+ + H2O2 + NH3 in the cytosol. MAR08606 (EC 1.4.3.22), encoded by AOC1 or AOC2. Closed in the default model.
- H2O + N-acetylornithine ⇌ acetate + ornithine in the cytosol. MAR08425 (EC 3.5.1.14), encoded by ABHD14A-ACY1 or ACY1.
- arginine + H2O → citrulline + H+ + NH3 in the cytosol. MAR03832 (EC 3.5.3.6), no gene assigned. Closed in the default model.
- CO2 + H2O → H+ + HCO3- in the mitochondria. MAR03956 (EC 4.2.1.1), encoded by CA5B or CA5A.
- H+ + SAM → CO2 + S-adenosylmethioninamine in the cytosol. MAR04073 (EC 4.1.1.50), encoded by AMD1. PMID 1764068.
- arginine + H+ + NADPH + O2 → H2O + N-(omega)-hydroxyarginine + NADP+ in the cytosol. MAR04190 (EC 1.14.13.39), encoded by NOS2 or NOS1 or NOS3. PMID 11125020, 7515853. Closed in the default model.
- 2 N-(omega)-hydroxyarginine + NADPH + 2 O2 → 2 citrulline + H+ + 2 H2O + NADP+ + 2 NO in the cytosol. MAR03993 (EC 1.14.13.39), encoded by NOS2 or NOS1 or NOS3. Closed in the default model.
- arginine + H+ → agmatine + CO2 in the mitochondria. MAR04191 (EC 4.1.1.19), encoded by AZIN2. PMID 10800966, 14738999. Closed in the default model.
- agmatine + H2O → putrescine + urea in the mitochondria. MAR04424 (EC 3.5.3.11), encoded by AGMAT. PMID 11804860, 14648699. Closed in the default model.
- H+ + ornithine → CO2 + putrescine in the extracellular. MAR04422 (EC 4.1.1.17), encoded by ODC1. PMID 10623504, 15670771, 6853503, 8608396. Closed in the default model.
- H2O + O2 + putrescine → 4-aminobutanal + H+ + H2O2 + NH3 in the extracellular. MAR04423 (EC 1.4.3.10, 1.4.3.6), encoded by AOC1 or AOC3 or AOC2. PMID 12072962, 15795708, 17006978, 6403048. Closed in the default model.
- creatine + H+ + SAH ⇌ guanidinoacetate + SAM in the cytosol. MAR04583 (EC 2.1.1.2), encoded by GAMT. PMID 11165387, 12969151, 13192118, 15465786, 8547310.
- H2O + O2 + spermine → H+ + H2O2 + NH3 + spermine monoaldehyde in the extracellular. MAR06932 (EC 1.4.3.6, 1.4.3.21, 1.4.3.22), encoded by AOC1 or AOC3 or AOC2. PMID 7040832, 10047787. Closed in the default model.
- H2O + O2 + spermine monoaldehyde → H+ + H2O2 + NH3 + spermine dialdehyde in the extracellular. MAR06935 (EC 1.4.3.6, 1.4.3.21, 1.4.3.22), encoded by AOC1 or AOC3 or AOC2. PMID 10047787, 7040832. Closed in the default model.
- H2O + O2 + spermidine → H+ + H2O2 + NH3 + spermidine monoaldehyde 1 in the extracellular. MAR06942 (EC 1.4.3.6, 1.4.3.21, 1.4.3.22), encoded by AOC1 or AOC3 or AOC2. PMID 10047787, 7040832. Closed in the default model.
- H2O + O2 + spermidine monoaldehyde 1 → H+ + H2O2 + NH3 + spermidine dialdehyde in the extracellular. MAR06948 (EC 1.4.3.6, 1.4.3.21, 1.4.3.22), encoded by AOC1 or AOC3 or AOC2. PMID 7040832, 10047787. Closed in the default model.
- H2O + O2 + spermidine → H+ + H2O2 + NH3 + spermidine monoaldehyde 2 in the extracellular. MAR06945 (EC 1.4.3.6, 1.4.3.21, 1.4.3.22), encoded by AOC1 or AOC3 or AOC2. PMID 7040832, 10047787. Closed in the default model.
- H2O + O2 + spermidine monoaldehyde 2 → H+ + H2O2 + NH3 + spermidine dialdehyde in the extracellular. MAR06951 (EC 1.4.3.6, 1.4.3.21, 1.4.3.22), encoded by AOC1 or AOC3 or AOC2. PMID 10047787, 7040832. Closed in the default model.
- 1,3-diaminopropane + 1-pyrroline ⇌ dehydrospermidine in the cytosol. MAR06966 (EC 2.5.1.46), encoded by DHPS. PMID 9188485, 9188485, 9188485, 9188485.
- arginine + H2O → ornithine + urea in the mitochondria. MAR08426 (EC 3.5.3.1), encoded by ARG2 or ARG1. Closed in the default model.
- ADP + creatine-phosphate + H+ → ATP + creatine in the mitochondria. MAR08427 (EC 2.7.3.2), encoded by CKM or CKMT2 or CKB or CKMT1A or CKMT1B. Closed in the default model.
- creatine-phosphate → creatinine + Pi in the cytosol. MAR08431, no gene assigned.
- FAD + sarcosine + THF → 5,10-methylene-THF + FADH2 + glycine in the mitochondria. MAR08432 (EC 1.5.8.3), encoded by SARDH. Closed in the default model.
- 2,3-diketo-5-methylthiopentyl-1-phosphate + H2O + O2 → 4-methylthio-2-oxobutanoic acid + formate + 2 H+ + Pi in the cytosol. 2, 3-Diketo-5-Methylthio-1-Phosphopentane Degradation Reaction, no gene assigned. PMID 2543672. Closed in the default model.
- 4-methylthio-2-oxobutanoic acid + glutamine + 2 H+ → glutamate + methionine in the cytosol. MAR08607, no gene assigned.
- arginine + 2 NADPH + 2 O2 → citrulline + 2 H2O + 2 NADP+ + NO in the cytosol. L-Arginine, NADPH:Oxygen Oxidoreductase (Nitric-Oxide-Forming) (EC 1.14.13.39), encoded by NOS2 or NOS1 or NOS3. PMID 11125020, 7515853.
- 1-pyrroline-5-carboxylate + H+ + H2O → L-glutamate 5-semialdehyde in the cytosol. MAR03819 (EC 1.5.1.12), encoded by ALDH4A1. Closed in the default model.
- 1-pyrroline-5-carboxylate + H+ + H2O → L-glutamate 5-semialdehyde in the mitochondria. MAR03820 (EC 1.5.1.12), encoded by ALDH4A1. PMID 1286669, 2211729, 8621661. Closed in the default model.
- 1-pyrroline-5-carboxylate + 2 H+ + NADPH → NADP+ + proline in the cytosol. MAR03833 (EC 1.5.1.2), encoded by PYCR3 or PYCR2 or PYCR1 or LEFTY1. PMID 12514185, 2722838, 3768405, 6250440. Closed in the default model.
- AKG + O2 + proline → CO2 + succinate + trans-4-hydroxy-L-proline in the cytosol. MAR04776 (EC 1.14.11.2), encoded by P4HA2 or P4HA1 or P4HA3.
- NAD+ + trans-4-hydroxy-L-proline → 2 H+ + L-1-pyrroline-3-hydroxy-5-carboxylate + NADH in the cytosol. MAR04778 (EC 1.5.1.2), encoded by PYCR3 or PYCR2 or PYCR1 or LEFTY1. PMID 12514185, 3768405, 6250440, 675382. Closed in the default model.
- NADP+ + trans-4-hydroxy-L-proline → 2 H+ + L-1-pyrroline-3-hydroxy-5-carboxylate + NADPH in the cytosol. MAR04780 (EC 1.5.1.2), encoded by PYCR3 or PYCR2 or PYCR1 or LEFTY1. PMID 12514185, 3768405, 6250440, 675382. Closed in the default model.
- FAD + proline → 1-pyrroline-5-carboxylate + FADH2 + H+ in the cytosol. MAR08610 (EC 1.5.99.8), encoded by PRODH2. Closed in the default model.
- 1-pyrroline-5-carboxylate + 2 H+ + NADH → NAD+ + proline in the cytosol. MAR03835 (EC 1.5.1.2), encoded by PYCR3 or PYCR2 or PYCR1 or LEFTY1. PMID 12376638, 12514185, 16730026, 3768405, 6250440, 9003320. Closed in the default model.
- 1-pyrroline-5-carboxylate + 2 H+ + NADH → NAD+ + proline in the mitochondria. MAR03837 (EC 1.5.1.2), encoded by PYCR3 or PYCR2 or PYCR1 or LEFTY1. Closed in the default model.
- AKG + O2 + proline → CO2 + succinate + trans-4-hydroxy-L-proline in the mitochondria. MAR04777 (EC 1.14.11.2), encoded by P4HA2 or P4HA1 or P4HA3. Closed in the default model.
- NAD+ + trans-4-hydroxy-L-proline → 2 H+ + L-1-pyrroline-3-hydroxy-5-carboxylate + NADH in the mitochondria. MAR04779 (EC 1.5.1.2), encoded by PYCR3 or PYCR2 or PYCR1 or LEFTY1. PMID 12514185, 3768405, 6250440, 675382. Closed in the default model.
- 2 H2O + L-1-pyrroline-3-hydroxy-5-carboxylate + NAD+ → H+ + L-erythro-4-hydroxyglutamate + NADH in the mitochondria. MAR04784 (EC 1.5.1.12), encoded by ALDH4A1. PMID 1286669, 15535970, 2211729. Closed in the default model.
- AKG + L-erythro-4-hydroxyglutamate → 4-hydroxy-2-oxoglutarate + glutamate in the mitochondria. MAR04786 (EC 2.6.1.1, 2.6.1.23), encoded by GOT1 or GOT2. Closed in the default model.
- 4-hydroxy-2-oxoglutarate → glyoxalate + pyruvate in the mitochondria. MAR04787 (EC 4.1.3.16), encoded by HOGA1. Closed in the default model.
- 2 H+ + L-erythro-4-hydroxyglutamate + NADH → H2O + L-4-hydroxyglutamate semialdehyde + NAD+ in the mitochondria. MAR08097 (EC 1.5.1.12), encoded by ALDH4A1. Closed in the default model.
- L-erythro-4-hydroxyglutamate + OAA → 4-hydroxy-2-oxoglutarate + aspartate in the mitochondria. MAR08098 (EC 2.6.1.21), encoded by GOT2. Closed in the default model.
- 2 H2O + L-1-pyrroline-3-hydroxy-5-carboxylate + NADP+ → H+ + L-erythro-4-hydroxyglutamate + NADPH in the mitochondria. MAR04785 (EC 1.5.1.12), encoded by ALDH4A1. PMID 1286669, 2211729. Closed in the default model.
- H+ + H2O + L-1-pyrroline-3-hydroxy-5-carboxylate → L-4-hydroxyglutamate semialdehyde in the mitochondria. MAR08096 (EC 1.5.1.12), encoded by ALDH4A1. Closed in the default model.
- NADP+ + trans-4-hydroxy-L-proline → 2 H+ + L-1-pyrroline-3-hydroxy-5-carboxylate + NADPH in the mitochondria. MAR04781 (EC 1.5.1.2), encoded by PYCR3 or PYCR2 or PYCR1 or LEFTY1. PMID 12514185, 3768405, 6250440, 675382. Closed in the default model.
- FAD + proline → 1-pyrroline-5-carboxylate + FADH2 + H+ in the mitochondria. MAR08611 (EC 1.5.99.8), encoded by PRODH or PRODH2. Closed in the default model.
- 1-pyrroline-5-carboxylate + H+ + ubiquinol → proline + ubiquinone in the mitochondria. MAR03838 (EC 1.5.99.8), encoded by PRODH or PRODH2. PMID 18506409. Closed in the default model.
- 1-pyrroline-5-carboxylate + 2 H+ + NADPH → NADP+ + proline in the mitochondria. MAR08609 (EC 1.5.1.2), encoded by PYCR3 or PYCR2 or PYCR1 or LEFTY1. Closed in the default model.

Genes: ALDH4A1, OAT, OTC, ARG2, ARG1, PYCR3, PYCR2, PYCR1, LEFTY1, PRODH, PRODH2, ALDH18A1, CA5B, CA5A, NOS2, NOS1, NOS3, AMD1, SRM, SMS, AZIN2, ODC1, AOC1, AOC3, AOC2, AGMAT, GAMT, P4HA2, P4HA1, P4HA3, GOT1, GOT2, HOGA1, MTAP, SAT1, SAT2, DHPS, NAGS, ABHD14A-ACY1, ACY1, CKM, CKMT2, CKB, CKMT1A, CKMT1B, SARDH, MAOB, MAOA, ALDH3A2, ALDH2, ALDH1B1, ALDH9A1, ALDH7A1

Subsystem: Arginine and proline metabolism